One subsystem of Path2Models BMID000000141537, a genome-scale metabolic model of Penicillium chrysogenum (strain ATCC 28089 / DSM 1075 / Wisconsin 54-1255): 3 reactions and 4 genes.
The model assigns no subsystems; reactions are grouped by the KEGG pathway of their KEGG reaction, so a group may be only a fragment of its pathway. Arrows are two-way because the pipeline did not curate directions.

- Dolichyl phosphate D-mannose + Protein serine <-> MNXM7893 + Dolichyl phosphate in the intracellular. MNXR48822_i (EC 2.4.1.109), encoded by Pc12g05130 or Pc20g07670 or Pc21g05160. KEGG R07620.
- GDP(2-) + MNXM9253 <-> MNXM7893 + GDP-alpha-D-mannose in the intracellular. MNXR61090_i (EC 2.4.1.-), encoded by Pc21g10350. KEGG R09300.
- GDP-alpha-D-mannose + MNXM9253 <-> GDP(2-) + MNXM9337 in the intracellular. MNXR61091_i (EC 2.4.1.-), encoded by Pc21g10350. KEGG R09301.

Genes: Pc21g10350, Pc12g05130, Pc20g07670, Pc21g05160

Subsystem: Other types of O-glycan biosynthesis